Phosphatidylcholine Biosynthesis PC(20:1(11Z)/22:1(13Z)) (SMP0087050, PW088069)

Organism: Rattus norvegicus
Category: Metabolite Pathway / Metabolic

Description:
Phosphatidylcholines (PC) are a class of phospholipids that incorporate a phosphocholine headgroup into a diacylglycerol backbone. They are the most abundant phospholipid in eukaryotic cell membranes and has both structural and signalling roles. In eukaryotes, there exist two phosphatidylcholine biosynthesis pathways: the Kennedy pathway and the methylation pathway. The Kennedy pathway begins with the direct phosphorylation of free choline into phosphocholine followed by conversion into CDP-choline and subsequently phosphatidylcholine. It is the major synthesis route in animals. The methylation pathway involves the 3 successive methylations of phosphatidylethanolamine to form phosphatidylcholine. The first reaction of the Kennedy pathway involves the cytosol-localized enzyme choline/ethanolamine kinase catalyzing the conversion of choline into phosphocholine. Second, choline-phosphate cytidylyltransferase, localized to the endoplasmic reticulum membrane, catalyzes the conversion of phosphocholine to CDP-choline. Last, choline/ethanolaminephosphotransferase catalyzes phosphatidylcholine biosynthesis from CDP-choline. It requires either magnesium or manganese ions as cofactors. A parallel Kennedy pathway forms phosphatidylethanolamine from ethanolamine - the only difference being a different enzyme, ethanolamine-phosphate cytidylyltransferase, catalyzing the second step. Phosphatidylethanolamine is also synthesized from phosphatidylserine in the mitochondrial membrane by phosphatidylserine decarboxylase. Phosphatidylethanolamine funnels into the methylation pathway in which phosphatidylethanolamine N-methyltransferase (PEMT) then catalyzes three sequential N-methylation steps to convert phosphatidylethanolamine to phosphatidylcholine. PEMT uses S-adenosyl-L-methionine as a methyl donor.

Proteins:
Phosphatidylethanolamine N-methyltransferase (Pemt, Q08388); Phosphatidylserine decarboxylase proenzyme, mitochondrial (Pisd, D3ZAW2); Choline-phosphate cytidylyltransferase A (Pcyt1a, P19836); Ethanolamine-phosphate cytidylyltransferase (Pcyt2, O88637); Choline kinase alpha (Chka, Q01134); Cholinephosphotransferase 1 (Chpt1, Q66H21)

Metabolites:
Adenosine diphosphate; Adenosine triphosphate; CDP-Choline; CDP-Ethanolamine; Carbon dioxide; Choline; Cytidine monophosphate; Cytidine triphosphate; DG(20:1(11Z)/22:1(13Z)/0:0); Ethanolamine; Hydrogen Ion; O-Phosphoethanolamine; PC(20:1(11Z)/22:1(13Z)); PE(20:1(11Z)/22:1(13Z)); PE-NMe(20:1(11Z)/22:1(13Z)); PE-NMe2(20:1(11Z)/22:1(13Z)); PS(20:1(11Z)/22:1(13Z)); Phosphorylcholine; Pyrophosphate; S-Adenosylhomocysteine; S-Adenosylmethionine

Reactions and transport:
1. PS(20:1(11Z)/22:1(13Z)) => Carbon dioxide + PE(20:1(11Z)/22:1(13Z)); catalysed by Phosphatidylserine decarboxylase proenzyme, mitochondrial (Pisd)
2. Transport: PE(20:1(11Z)/22:1(13Z)) [Endoplasmic Reticulum Membrane] => PE(20:1(11Z)/22:1(13Z)) [Mitochondrial membrane]
3. Transport: PE(20:1(11Z)/22:1(13Z)) [Mitochondrial Inner Membrane] => PE(20:1(11Z)/22:1(13Z)) [Mitochondrial membrane]
4. S-Adenosylmethionine + PE(20:1(11Z)/22:1(13Z)) => S-Adenosylhomocysteine + PE-NMe(20:1(11Z)/22:1(13Z)); catalysed by Phosphatidylethanolamine N-methyltransferase (Pemt)
5. PE-NMe(20:1(11Z)/22:1(13Z)) + S-Adenosylmethionine => S-Adenosylhomocysteine + PE-NMe2(20:1(11Z)/22:1(13Z)); catalysed by Phosphatidylethanolamine N-methyltransferase (Pemt); EC 2.1.1.71
6. PE-NMe2(20:1(11Z)/22:1(13Z)) + S-Adenosylmethionine => S-Adenosylhomocysteine + PC(20:1(11Z)/22:1(13Z)); catalysed by Phosphatidylethanolamine N-methyltransferase (Pemt); EC 2.1.1.71
7. Transport: PC(20:1(11Z)/22:1(13Z)) [Endoplasmic Reticulum Membrane] => PC(20:1(11Z)/22:1(13Z)) [Mitochondrial membrane]
8. Ethanolamine + Adenosine triphosphate => Adenosine diphosphate + Hydrogen Ion + O-Phosphoethanolamine; catalysed by Choline/ethanolamine kinase (Chka); EC 2.7.1.82
9. Cytidine triphosphate + O-Phosphoethanolamine => CDP-Ethanolamine + Pyrophosphate; catalysed by Ethanolamine-phosphate cytidylyltransferase (Pcyt2); EC 2.7.7.14
10. CDP-Ethanolamine + DG(20:1(11Z)/22:1(13Z)/0:0) => Cytidine monophosphate + PE(20:1(11Z)/22:1(13Z)); catalysed by Cholinephosphotransferase 1 (Chpt1)
11. Choline + Adenosine triphosphate => Adenosine diphosphate + Phosphorylcholine; catalysed by Choline/ethanolamine kinase (Chka)
12. Cytidine triphosphate + Phosphorylcholine => CDP-Choline + Pyrophosphate; catalysed by Choline-phosphate cytidylyltransferase (Pcyt1a); EC 2.7.7.15
13. CDP-Choline + DG(20:1(11Z)/22:1(13Z)/0:0) => Cytidine monophosphate + Hydrogen Ion + PC(20:1(11Z)/22:1(13Z)); catalysed by Cholinephosphotransferase 1 (Chpt1)

References:
PMID 10493918, PMID 15489334, PMID 22673903, PMID 2166941, PMID 8381041